GCA_900537995.1 (dienerlab/2026_strain_course): butanol and isobutanol biosynthesis (engineered)
Organism: an organism or community that the file does not name
27 reactions and 9 genes.

1. pyruvate:thiamin diphosphate acetaldehydetransferase (decarboxylating) (rxn00011_c0), EC 2.2.1.6
   H+ + Pyruvate + TPP => CO2 + 2-Hydroxyethyl-ThPP  (cytosol)
   Genes: LR027880_1_2871 or LR027880_1_781 or LR027880_1_918
   KEGG R00014; MetaNetX MNXR102428

2. Ethanol:NAD+ oxidoreductase (rxn00543_c0), EC 1.1.1.1
   NAD + Ethanol <=> H+ + NADH + Acetaldehyde  (cytosol)
   Genes: LR027880_1_1262 or LR027880_1_784
   KEGG R00754; MetaNetX MNXR95725

3. (2R,3S)-3-methylmalate:NAD+ oxidoreductase (rxn00735_c0), EC 1.1.1.85
   NAD + D-erythro-3-Methylmalate => CO2 + NADH + 2-Oxobutyrate  (cytosol)
   Genes: LR027880_1_2873
   KEGG R00994; MetaNetX MNXR106779

4. Glycerol:NAD+ oxidoreductase (rxn00763_c0), EC 1.1.1.21
   NAD + Glycerol <=> H+ + NADH + D-Glyceraldehyde  (cytosol)
   Genes: LR027880_1_1262 or LR027880_1_3381 or LR027880_1_784
   KEGG R01036; MetaNetX MNXR95709

5. Retinol:NAD+ oxidoreductase (rxn01530_c0), EC 1.1.1.1
   NAD + Retinol <=> H+ + NADH + Retinal  (cytosol)
   Genes: LR027880_1_1262 or LR027880_1_784
   KEGG R02124; MetaNetX MNXR103439

6. (R)-Mevalonate:NAD+ oxidoreductase (rxn01608_c0), EC 1.1.1.1
   NADH + Mevaldate => NAD + Mevalonic acid  (cytosol)
   Genes: LR027880_1_1262 or LR027880_1_784
   KEGG R02246; MetaNetX MNXR107403

7. Propane-1,3-diol:NAD+ 1-oxidoreductase (rxn01710_c0), EC 1.1.1.1
   H+ + NADH + Propanal <=> NAD + Optal  (cytosol)
   Genes: LR027880_1_1262 or LR027880_1_784
   KEGG R02377; MetaNetX MNXR95727

8. Phenylethylalcohol:NAD+ oxidoreductase (rxn01902_c0), EC 1.1.1.1
   NAD + 2-phenylethanol <=> H+ + NADH + alpha-Tolualdehyde  (cytosol)
   Genes: LR027880_1_1262 or LR027880_1_784
   KEGG R02611; MetaNetX MNXR95722

9. rxn02527 (rxn02527_c0), EC 1.1.1.-
   H+ + NADH + Butanal <=> NAD + n-Butanol  (cytosol)
   Genes: LR027880_1_1262 or LR027880_1_2619 or LR027880_1_2623
   KEGG R03544; MetaNetX MNXR95728

10. (3S)-3-Methyl-2-oxopentanoate carboxy-lyase (rxn02748_c0), EC 4.1.1.72
   H+ + 3MOP => CO2 + 2-Methylbutanal  (cytosol)
   KEGG R03894; MetaNetX MNXR94925

11. 4-Hydroxyphenylethanol:NAD+ oxidoreductase (rxn02996_c0), EC 1.1.1.1
   NAD + Tyrosol <=> H+ + NADH + 4-Hydroxyphenylacetaldehyde  (cytosol)
   Genes: LR027880_1_1262 or LR027880_1_784
   KEGG R04304; MetaNetX MNXR108795

12. 3-Isopropylmalate:NAD+ oxidoreductase (rxn03062_c0), EC 1.1.1.85
   NAD + 3-Isopropylmalate <=> H+ + NADH + 2-isopropyl-3-oxosuccinate  (cytosol)
   Genes: LR027880_1_2873
   KEGG R04426; MetaNetX MNXR100878

13. rxn03282 (rxn03282_c0), EC 1.1.1.1
   NAD + 5beta-Cholestane-3alpha,7alpha,26-triol <=> H+ + NADH + 3alpha,7alpha-Dihydroxy-5beta-cholestan-26-al  (cytosol)
   Genes: LR027880_1_1262 or LR027880_1_784
   KEGG R04805; MetaNetX MNXR109129

14. 3,4-Dihydroxyphenylethyleneglycol:NAD+ oxidoreductase (rxn03333_c0), EC 1.1.1.1
   NAD + 3,4-Dihydroxyphenylethyleneglycol <=> H+ + NADH + 3,4-Dihydroxymandelaldehyde  (cytosol)
   Genes: LR027880_1_1262 or LR027880_1_784
   KEGG R04880; MetaNetX MNXR94833

15. 3-Methylbutanol:NAD(P) oxidoreductase (rxn03955_c0), EC 1.1.1.1
   NAD + Isoamyl alcohol <=> H+ + NADH + 3-Methylbutanal  (cytosol)
   Genes: LR027880_1_1262 or LR027880_1_784
   MetaNetX MNXR95720

16. 1-hydroxymethylnaphthalene:NAD+ oxidoreductase (rxn04726_c0), EC 1.1.1.1
   NAD + 1-Naphthalenemethanol <=> H+ + NADH + 1-Naphthaldehyde  (cytosol)
   Genes: LR027880_1_1262 or LR027880_1_784
   KEGG R06917; MetaNetX MNXR110642

17. (2-naphthyl)methanol:NAD+ oxidoreductase (rxn04736_c0), EC 1.1.1.1
   NAD + (2-Naphthyl)methanol <=> H+ + NADH + 2-Naphthaldehyde  (cytosol)
   Genes: LR027880_1_1262 or LR027880_1_784
   KEGG R06927; MetaNetX MNXR110652

18. Trichloroethanol:NAD+ oxidoreductase (rxn04908_c0), EC 1.1.1.1
   H+ + NADH + Chloral hydrate => H2O + NAD + Trichloroethanol  (cytosol)
   Genes: LR027880_1_1262 or LR027880_1_784
   KEGG R07105; MetaNetX MNXR110813

19. 3-isopropylmalate dehydrogenase (rxn11245_c0), EC 1.1.1.85
   NAD + 3-Isopropylmalate => CO2 + NADH + 4MOP  (cytosol)
   Genes: LR027880_1_2873
   KEGG R10052; MetaNetX MNXR113436

20. 4-Methyl-2-oxopentanoate decarboxylase (rxn13209_c0), EC 4.1.1.72
   H+ + 4MOP => CO2 + 3-Methylbutanal  (cytosol)
   MetaNetX MNXR95033

21. alcophosphamide:NAD+ oxidoreductase (rxn11809_c0), EC 1.1.1.1
   H+ + NADH + Aldophosphamide <=> NAD + Alcophosphamide  (cytosol)
   Genes: LR027880_1_1262 or LR027880_1_784
   KEGG R08281; MetaNetX MNXR111836

22. 2-phenyl-1,3-propanediol monocarbamate:NAD+ oxidoreductase (rxn11834_c0), EC 1.1.1.1
   NAD + 2-Phenyl-1,3-propanediol monocarbamate <=> H+ + NADH + 3-Carbamoyl-2-phenylpropionaldehyde  (cytosol)
   Genes: LR027880_1_1262 or LR027880_1_784
   KEGG R08306; MetaNetX MNXR111858

23. 4-hydroxy-5-phenyltetrahydro-1,3-oxazin-2-one:NAD+ oxidoreductase (rxn11838_c0), EC 1.1.1.1
   NAD + 4-Hydroxy-5-phenyltetrahydro-1,3-oxazin-2-one <=> H+ + NADH + 5-Phenyl-1,3-oxazinane-2,4-dione  (cytosol)
   Genes: LR027880_1_1262 or LR027880_1_784
   KEGG R08310; MetaNetX MNXR111862

24. 3-Methyl-2-oxobutanoate decarboxylase (rxn13203_c0), EC 4.1.1.72
   CO2 + 2-methylpropanal => H+ + 3-Methyl-2-oxobutanoate  (cytosol)
   MetaNetX MNXR94922

25. aldehyde dehydrogenase (isobutyl alcohol, NAD) (rxn13224_c0), EC 1.1.1.1
   H+ + NADH + 2-methylpropanal => NAD + Isobutyl alcohol  (cytosol)
   Genes: LR027880_1_1262 or LR027880_1_784
   MetaNetX MNXR95718

26. trans-3-Chloro-2-propene-1-ol:NAD+ oxidoreductase (rxn14054_c0), EC 1.1.1.1
   NAD + trans-3-Chloro-2-propene-1-ol <=> H+ + NADH + 3-Chloroallyl aldehyde  (cytosol)
   Genes: LR027880_1_1262 or LR027880_1_784
   KEGG R05233; MetaNetX MNXR109409

27. cis-3-Chloro-2-propene-1-ol:NAD+ oxidoreductase (rxn14089_c0), EC 1.1.1.1
   NAD + cis-3-Chloro-2-propene-1-ol <=> H+ + NADH + cis-3-Chloroallyl aldehyde  (cytosol)
   Genes: LR027880_1_1262 or LR027880_1_784
   KEGG R05234; MetaNetX MNXR109410

Genes: LR027880_1_2871, LR027880_1_781, LR027880_1_918, LR027880_1_1262, LR027880_1_784, LR027880_1_2873, LR027880_1_3381, LR027880_1_2619, LR027880_1_2623